One subsystem of 1217648.3 (emmamglass/ProbioticsAndWomensHealth), a genome-scale metabolic model of Acinetobacter beijerinckii CIP 110307: 11 reactions and 7 genes.
The model file names no subsystems; reactions are grouped by the subsystem or pathway that their identifiers have in BiGG, VMH, KEGG or MetaCyc, so a group may be only a fragment of its pathway.
Identifiers like miz:BAB75_22750 are KEGG genes, often of other species, which seem to stand in for this genome's matching genes.

reaction | equation | compartment | EC | gene rule | PMID
rxn03706 | 4-Chlorocatechol + O2 => 5-Chloro-2-hydroxymuconic semialdehyde + H+ | cytosol | 1.13.11.2 | miz:BAB75_22750 | -
4-carboxymethylenebut-2-en-4-olide lactonohydrolase | trans-4-Carboxymethylenebut-2-en-4-olide + H2O <=> Maleylacetate + H+ | cytosol | 3.1.1.45 | cyh:Cyan8802_2805 or dpg:DESPIGER_0862 or xba:C7S18_18470 or ajn:BVL33_11885 | -
4-Carboxymethylenebut-2-en-4-olide lactonohydrolase | 4-Carboxymethylenebut-2-en-4-olide + H2O <=> H+ + Maleylacetate | cytosol | 3.1.1.45 | cyh:Cyan8802_2805 or dpg:DESPIGER_0862 or xba:C7S18_18470 or ajn:BVL33_11885 | -
4-carboxymethylenebut-2-en-4-olide lactonohydrolase | 2,5-Dichloro-carboxymethylenebut-2-en-4-olide + H2O => 2,5-Dichloro-4-oxohex-2-enedioate + H+ | cytosol | 3.1.1.45 | cyh:Cyan8802_2805 or dpg:DESPIGER_0862 or xba:C7S18_18470 or ajn:BVL33_11885 | -
2,3,5-trichlorodienelactone lactonohydrolase | 2,3,5-Trichlorodienelactone + H2O => 2,3,5-Trichloromaleylacetate + H+ | cytosol | 3.1.1.45 | cyh:Cyan8802_2805 or dpg:DESPIGER_0862 or xba:C7S18_18470 or ajn:BVL33_11885 | -
Protoanemonin lactonohydrolase | Protoanemonin + H2O <=> cis-Acetylacrylate + H+ | cytosol | 3.1.1.45 | cyh:Cyan8802_2805 or dpg:DESPIGER_0862 or xba:C7S18_18470 or ajn:BVL33_11885 | -
1,3,4,6-Tetrachloro-1,4-cyclohexadiene chlorohydrolase | 1,3,4,6-Tetrachloro-1,4-cyclohexadiene + H2O <=> H+ + Cl- + 2,4,5-Trichloro-2,5-cyclohexadiene-1-ol | cytosol | 3.8.1.5 | dia:Dtpsy_1592 | -
LINB2-RXN | 2,4,5-Trichloro-2,5-cyclohexadiene-1-ol + H2O <=> 2,5-Dichloro-2,5-cyclohexadiene-1,4-diol + H+ + Cl- | cytosol | 3.8.1.5 | dia:Dtpsy_1592 | -
beta-hexachlorocyclohexane halidohydrolase | beta-BHC + H2O <=> beta-2,3,4,5,6-Pentachlorocyclohexanol + H+ + Cl- | cytosol | 3.8.1.5 | dia:Dtpsy_1592 | -
beta-2,3,4,5,6-Pentachlorocyclohexanol halidohydrolase | H2O + beta-2,3,4,5,6-Pentachlorocyclohexanol <=> beta-2,3,5,6-Tetrachloro-1,4-cyclohexanediol + H+ + Cl- | cytosol | 3.8.1.5 | dia:Dtpsy_1592 | -
Chloroacetic acid halidohydrolase | H2O + Chloroacetic acid <=> H+ + Cl- + Glycolate | cytosol | 3.8.1.2, 3.8.1.3 | tna:CTN_1399 | -

Subsystem: Chlorocyclohexane and chlorobenzene degradation